AGORA2 Coprococcus nov ERR2221394: Pyruvate metabolism
Organism: Coprococcus nov ERR2221394
17 reactions and 28 genes.

1. aldehyde dehydrogenase (aminoacetaldehyde, nad[c]), EC 1.2.1.3
   Aminoacetaldehyde + H2O + NAD+ ⇌ Glycine + 2 H+ + NADH  (cytosol)
   Genes: ERR2221394.contigs.RAST.CDS.884 or ERR2221394.contigs.RAST.CDS.299 or ERR2221394.contigs.RAST.CDS.683

2. acetaldehyde dehydrogenase (acetylating), EC 1.2.1.10
   Acetaldehyde + CoA + NAD+ ⇌ Acetyl-CoA + H+ + NADH  (cytosol)
   Genes: ERR2221394.contigs.RAST.CDS.167

3. Acetyl-CoA:carbon-dioxide ligase (ADP-forming), EC 6.4.1.2
   Acetyl-CoA + Carboxybiotin-carboxyl-carrier protein → Holocarboxylase (biotin covalent bound to Lys residue of apoC) + Malonyl-CoA  (cytosol)
   Genes: ERR2221394.contigs.RAST.CDS.1102 and (ERR2221394.contigs.RAST.CDS.2126 or ERR2221394.contigs.RAST.CDS.1102)

4. Pyruvate-flavodoxin oxidoreductase (EC 1.2.7.-), EC 1.2.7.1
   Acetyl-CoA + CO2 + Reduced ferredoxin ⇌ CoA + Oxidized ferredoxin + H+ + Pyruvate  (cytosol)
   Genes: ERR2221394.contigs.RAST.CDS.2396

5. pyruvate formate lyase, EC 2.3.1.54
   CoA + Pyruvate → Acetyl-CoA + Formate  (cytosol)
   Genes: (ERR2221394.contigs.RAST.CDS.484 or ERR2221394.contigs.RAST.CDS.1816 or ERR2221394.contigs.RAST.CDS.1817) or (ERR2221394.contigs.RAST.CDS.485 or ERR2221394.contigs.RAST.CDS.1815)

6. phosphotransacetylase, EC 2.3.1.8
   Acetyl-CoA + phosphate ⇌ Acetyl phosphate + CoA  (cytosol)
   Genes: ERR2221394.contigs.RAST.CDS.1512

7. acetate kinase, EC 2.7.2.1
   Acetate + ATP ⇌ Acetyl phosphate + ADP  (cytosol)
   Genes: ERR2221394.contigs.RAST.CDS.1513

8. acylphosphatase (2), EC 3.6.1.7
   Acetyl phosphate + H2O → Acetate + H+ + phosphate  (cytosol)
   Genes: ERR2221394.contigs.RAST.CDS.2415

9. alcohol dehydrogenase (glycerol), EC 1.1.1.1
   D-Glyceraldehyde + H+ + NADH ⇌ Glycerol + NAD+  (cytosol)
   Genes: ERR2221394.contigs.RAST.CDS.167 or ERR2221394.contigs.RAST.CDS.684 or ERR2221394.contigs.RAST.CDS.3501 or ERR2221394.contigs.RAST.CDS.3468

10. alcohol dehydrogenase (butanol), EC 1.1.1.-
   butanol + NAD+ ⇌ Butanal + H+ + NADH  (cytosol)
   Genes: unknown gene and (ERR2221394.contigs.RAST.CDS.865 or ERR2221394.contigs.RAST.CDS.2809)

11. L-Lactate dehydrogenase, irreversible
   2 Ferricytochrome c + L-lactate → 2 Ferrocytochrome C + 2 H+ + Pyruvate  (cytosol)
   Genes: ERR2221394.contigs.RAST.CDS.1133 or ERR2221394.contigs.RAST.CDS.443

12. L-Lactate dehydrogenase (ubiquinone), EC 1.1.2.3
   L-lactate + Ubiquinone-8 → Pyruvate + Ubiquinol-8  (cytosol)
   Genes: ERR2221394.contigs.RAST.CDS.1133 or ERR2221394.contigs.RAST.CDS.443

13. L-Lactate dehydrogenase (menaquinone), EC 1.1.2.3
   L-lactate + Menaquinone 8 → Menaquinol 8 + Pyruvate  (cytosol)
   Genes: ERR2221394.contigs.RAST.CDS.443 or ERR2221394.contigs.RAST.CDS.1133

14. Malic Enzyme (NADP), EC 1.1.1.40
   L-malate + NADP+ → CO2 + NADPH + Pyruvate  (cytosol)
   Genes: ERR2221394.contigs.RAST.CDS.3232

15. Methylglyoxal Synthase, EC 4.2.3.3
   Dihydroxyacetone phosphate → methylglyoxal + phosphate  (cytosol)
   Genes: ERR2221394.contigs.RAST.CDS.1468 or ERR2221394.contigs.RAST.CDS.636 or ERR2221394.contigs.RAST.CDS.506

16. Lactoylglutathione Lyase, EC 4.4.1.5
   Reduced glutathione + methylglyoxal → (R)-S-lactoylglutathionate(1-)  (cytosol)
   Genes: ERR2221394.contigs.RAST.CDS.3536

17. Hydroxyacylglutathione Hydrolase, EC 3.1.2.6
   H2O + (R)-S-lactoylglutathionate(1-) → Reduced glutathione + H+ + D-lactate  (cytosol)
   Genes: ERR2221394.contigs.RAST.CDS.3257